2-oxoglutarate decarboxylation to succinyl-CoA in Pseudomonas mandelii
Subsystem of Pseudomonas_mandelii (AuReMe/HoloInteract), a genome-scale metabolic model of Pseudomonas mandelii. It holds 3 reactions and 5 genes.

- 2-oxoglutarate + a [2-oxoglutarate dehydrogenase E2 protein] N6-lipoyl-L-lysine + H+ => a [2-oxoglutarate dehydrogenase E2 protein] N6-S-succinyldihydrolipoyl-L-lysine + CO2 in the cytosol. 2-oxoglutarate dehydrogenase E1 component, encoded by K3369_RS22875.
- CoA + a [2-oxoglutarate dehydrogenase E2 protein] N6-S-succinyldihydrolipoyl-L-lysine => succinyl-CoA + a [2-oxoglutarate dehydrogenase E2 protein] N6-dihydrolipoyl-L-lysine in the cytosol. 2-oxoglutarate dehydrogenase complex dihydrolipoyllysine-residue succinyltransferase, encoded by K3369_RS22870.
- a [2-oxoglutarate dehydrogenase E2 protein] N6-dihydrolipoyl-L-lysine + NAD+ => a [2-oxoglutarate dehydrogenase E2 protein] N6-lipoyl-L-lysine + NADH + H+ in the cytosol. dihydrolipoyl dehydrogenase, encoded by (K3369_RS22865) or (K3369_RS00735) or (K3369_RS17850).